One subsystem of Path2Models BMID000000141378, a genome-scale metabolic model of Finegoldia magna (strain ATCC 29328): 1 reaction and 2 genes.
The model assigns no subsystems; reactions are grouped by the KEGG pathway of their KEGG reaction, so a group may be only a fragment of its pathway. Arrows are two-way because the pipeline did not curate directions.

- glycerone phosphate <-> D-glyceraldehyde 3-phosphate in the intracellular. D-glyceraldehyde-3-phosphate aldose-ketose-isomerase (EC 5.3.1.1), encoded by FMG_0791 or MetaCyc_GJ6M_842_MONOMER. KEGG R01015.

Subsystem: Inositol phosphate metabolism